One subsystem of AGORA2 Escherichia coli O103H2 str CVM9450, a genome-scale metabolic model of Escherichia coli O103H2 str CVM9450, version 2.01: 34 reactions and 41 genes.

1. 3-hydroxycinnamate hydroxylase, EC 1.14.13.-
   3-hydroxycinnamic acid + H+ + NADH + O2 => 2,3-dihydroxicinnamic acid + H2O + NAD+  (cytosol)
   Genes: BD93_RS23250

2. 2,3-dihydroxycinnamate 1,2-dioxygenase, EC 1.13.11.16
   2,3-dihydroxicinnamic acid + O2 => H+ + 2-hydroxy-6-ketononatrienedioate  (cytosol)
   Genes: BD93_RS23245

3. 2-hydroxy-6-ketononotrienedioate hydrolase, EC 3.7.1.14
   H2O + 2-hydroxy-6-ketononatrienedioate => Fumarate + H+ + 2-Oxopent-4-enoate  (cytosol)
   Genes: BD93_RS23240

4. 2-oxopent-4-enoate hydratase, EC 4.2.1.80
   H2O + 2-Oxopent-4-enoate => 4-Hydroxy-2-oxopentanoate  (cytosol)
   Genes: BD93_RS23235 or WP_000160720.1

5. 4-hydroxy-2-oxopentanoate aldolase, EC 4.1.3.39
   4-Hydroxy-2-oxopentanoate => Acetaldehyde + Pyruvate  (cytosol)
   Genes: (BD93_RS23225 or WP_001013499.1) or (WP_001013499.1 or BD93_RS23225)

6. 3-(3-hydroxy-phenyl)propionate hydroxylase, EC 1.14.13.-
   3-(3-hydroxy-phenyl)propionate + H+ + NADH + O2 => 3-(2,3-Dihydroxyphenyl)propanoate + H2O + NAD+  (cytosol)
   Genes: BD93_RS23250

7. 2,3-dihydroxypheylpropionate 1,2-dioxygenase, EC 1.13.11.16
   3-(2,3-Dihydroxyphenyl)propanoate + O2 => H+ + 2-Hydroxy-6-oxonona-2,4-diene-1,9-dioate  (cytosol)
   Genes: BD93_RS23245

8. 2-hydroxy-6-ketonona-2,4-dienedioic acid hydrolase, EC 3.7.1.-
   H2O + 2-Hydroxy-6-oxonona-2,4-diene-1,9-dioate => H+ + 2-Oxopent-4-enoate + Succinate  (cytosol)
   Genes: BD93_RS23240

9. Cinnamate dioxygenase, EC 1.14.12.19, 1.14.12.-
   trans-Cinnamate + H+ + NADH + O2 => cis-3-(3-carboxyethenyl)-3,5-cyclohexadiene-1,2-diol + NAD+  (cytosol)
   Genes: BD93_RS14475 or BD93_RS14480

10. 2,3-dihydroxycinnamate dehydrogenase, EC 1.3.1.87
   cis-3-(3-carboxyethenyl)-3,5-cyclohexadiene-1,2-diol + NAD+ => 2,3-dihydroxicinnamic acid + H+ + NADH  (cytosol)
   Genes: BD93_RS14490

11. 3-deoxy-D-arabino-heptulosonate 7-phosphate synthetase, EC 4.1.2.15
   D-Erythrose 4-phosphate + H2O + Phosphoenolpyruvate => 2-Dehydro-3-deoxy-D-arabino-heptonate 7-phosphate + phosphate  (cytosol)
   Genes: unknown gene and (BD93_RS17685 or BD93_RS05610 or BD93_RS05300) and unknown gene

12. 3-dehydroquinate synthase, EC 4.2.3.4
   2-Dehydro-3-deoxy-D-arabino-heptonate 7-phosphate => 3-Dehydroquinate + phosphate  (cytosol)
   Genes: BD93_RS09140 or WP_000439850.1

13. 3-dehydroquinate dehydratase, irreversible, EC 4.2.1.10
   3-Dehydroquinate => 3-Dehydroshikimate + H2O  (cytosol)
   Genes: BD93_RS17740

14. shikimate dehydrogenase, EC 1.1.1.25
   3-Dehydroshikimate + H+ + NADPH <=> NADP+ + Shikimate  (cytosol)
   Genes: BD93_RS04625 or BD93_RS17745 or WP_000451238.1 or WP_000383460.1

15. shikimate:NAD+ 3-oxidoreductase
   NAD+ + Shikimate <=> 3-Dehydroshikimate + H+ + NADH  (cytosol)
   Genes: WP_000383460.1

16. shikimate kinase, EC 2.7.1.71
   ATP + Shikimate => ADP + H+ + Shikimate 5-phosphate  (cytosol)
   Genes: 1165941.3.3499_1.peg

17. 3-phosphoshikimate 1-carboxyvinyltransferase, EC 2.5.1.19
   Phosphoenolpyruvate + Shikimate 5-phosphate <=> 5-O-(1-Carboxyvinyl)-3-phosphoshikimate + phosphate  (cytosol)
   Genes: 1165941.3.5380_6.peg

18. chorismate synthase, EC 4.2.3.5
   5-O-(1-Carboxyvinyl)-3-phosphoshikimate => chorismate + phosphate  (cytosol)
   Genes: 1165941.3.2031_9.peg

19. chorismate mutase, EC 5.4.99.5
   chorismate => Prephenate  (cytosol)
   Genes: 1165941.3.409_10.peg or 1165941.3.4302_10_13.peg or 1165941.3.4303_10_23.peg

20. L-arogenate aminotransferase
   L-Arogenate + 2-Oxoglutarate <=> L-glutamate + Prephenate  (cytosol)
   Genes: BD93_RS10290 or WP_001297164.1

21. Phenylalanine Transaminase, EC 2.6.1.1, 2.6.1.42, 2.6.1.5, 2.6.1.57, 2.6.1.58, 2.6.1.9
   2-Oxoglutarate + L-phenylalanine <=> L-glutamate + keto-phenylpyruvate  (cytosol)
   Genes: 1165941.3.1566_20.peg or 1165941.3.2619_21.peg or 1165941.3.4044_21.peg or 1165941.3.4045_21.peg or 1165941.3.4956_21.peg or 1165941.3.5128_16.peg

22. Phenylpyruvate:Oxygen Oxidoreductase (Hydroxylating, Decarboxylating), EC 1.13.11.27
   O2 + keto-phenylpyruvate => 2-Hydroxyphenylacetate + CO2  (cytosol)
   Genes: BD93_RS19795 or BD93_RS19795

23. L-arogenate:2-oxoglutarate aminotransferase, EC 2.6.1.57
   L-Arogenate + Oxaloacetate <=> L-aspartate + Prephenate  (cytosol)
   Genes: 1165941.3.1566_20.peg or 1165941.3.2619_21.peg or 1165941.3.4044_21.peg or 1165941.3.4045_21.peg or 1165941.3.4956_21.peg or 1165941.3.5128_16.peg

24. prephenate dehydratase, EC 4.2.1.51
   H+ + Prephenate => CO2 + H2O + keto-phenylpyruvate  (cytosol)
   Genes: 1165941.3.4302_10_13.peg

25. L-quinate:NADP+ 3-oxidoreductase
   NADP+ + Quinate <=> 3-Dehydroquinate + H+ + NADPH  (cytosol)
   Genes: WP_000383460.1

26. Quinate:NAD+ 5-oxidoreductase
   NAD+ + Quinate <=> 3-Dehydroquinate + H+ + NADH  (cytosol)
   Genes: WP_000383460.1

27. Melilotate 3-monooxygenase, EC 1.14.13.4
   H+ + Melilotate + NADH + O2 => 3-(2,3-Dihydroxyphenyl)propanoate + H2O + NAD+  (cytosol)
   Genes: BD93_RS23250

28. L-Phenylalanine Carboxy-Lyase, EC 4.1.1.28, 4.1.1.53
   H+ + L-phenylalanine => CO2 + 2-phenylethanamine  (cytosol)
   Genes: WP_001005579.1 or BD93_RS10065

29. Phenylpropanoate Dioxygenase, EC 1.14.12.19
   H+ + NADH + O2 + Phenylpropanoate => cis-3-(3-carboxyethyl)-3,5-cyclohexadiene-1,2-diol + NAD+  (cytosol)
   Genes: BD93_RS14475 or BD93_RS14480 or (BD93_RS14485 and BD93_RS14495)

30. 2,3-dihydroxyphenylpropionate dehydrogenase, EC 1.3.1.87
   cis-3-(3-carboxyethyl)-3,5-cyclohexadiene-1,2-diol + NAD+ => 3-(2,3-Dihydroxyphenyl)propanoate + H+ + NADH  (cytosol)
   Genes: BD93_RS14490

31. Phenylacetaldehyde:NAD+ Oxidoreductase Phenylalanine Metabolism Styrene Degradation, EC 1.2.1.5
   H2O + NAD+ + phenylacetaldehyde => 2 H+ + NADH + phenylacetate  (cytosol)
   Genes: BD93_RS06320

32. Phenylacetate Coenzyme A Ligase, EC 6.2.1.30
   ATP + CoA + phenylacetate => AMP + phenylacetyl-CoA(4-) + Diphosphate  (cytosol)
   Genes: BD93_RS06385

33. predicted multicomponent oxygenase/reductase subunit for phenylacetic acid degradation, EC 1.14.13.149
   H2O + O2 + phenylacetyl-CoA(4-) => cis-dihydrodiol derivative of phenylacetyl-CoA  (cytosol)

34. Beta-ketoadipyl-CoA thiolase, EC 2.3.1.16
   CoA + cis-dihydrodiol derivative of phenylacetyl-CoA + H2O => Acetyl-CoA + 3-hydroxyadipyl-CoA  (cytosol)

Subsystem: Phenylalanine metabolism